Cardiolipin Biosynthesis CL(15:0/19:0/20:0/i-20:0) (PW305717)

Organism: Mus musculus
Category: Metabolic
Propagated by homology from PW223742

Description:
Cardiolipin (CL) is an important component of the inner mitochondrial membrane where it constitutes about 20% of the total lipid composition. It is essential for the optimal function of numerous enzymes that are involved in mitochondrial energy metabolism (Wikipedia). Cardiolipin biosynthesis occurs mainly in the mitochondria, but there also exists an alternative synthesis route for CDP-diacylglycerol that takes place in the endoplasmic reticulum. This second route may supplement this pathway. All membrane-localized enzymes are coloured dark green in the image. First, dihydroxyacetone phosphate (or glycerone phosphate) from glycolysis is used by the cytosolic enzyme glycerol-3-phosphate dehydrogenase [NAD(+)] to synthesize sn-glycerol 3-phosphate. Second, the mitochondrial outer membrane enzyme glycerol-3-phosphate acyltransferase esterifies an acyl-group to the sn-1 position of sn-glycerol 3-phosphate to form 1-acyl-sn-glycerol 3-phosphate (lysophosphatidic acid or LPA). Third, the enzyme 1-acyl-sn-glycerol-3-phosphate acyltransferase converts LPA into phosphatidic acid (PA or 1,2-diacyl-sn-glycerol 3-phosphate) by esterifying an acyl-group to the sn-2 position of the glycerol backbone. PA is then transferred to the inner mitochondrial membrane to continue cardiolipin synthesis. Fourth, magnesium-dependent phosphatidate cytidylyltransferase catalyzes the conversion of PA into CDP-diacylglycerol. Fifth, CDP-diacylglycerol--glycerol-3-phosphate 3-phosphatidyltransferase synthesizes phosphatidylglycerophosphate (PGP). Sixth, phosphatidylglycerophosphatase and protein-tyrosine phosphatase dephosphorylates PGP to form phosphatidylglycerol (PG). Last, cardiolipin synthase catalyzes the synthesis of cardiolipin by transferring a phosphatidyl group from a second CDP-diacylglycerol to PG. It requires a divalent metal cation cofactor.

Reactions among these elements:
1. Dihydroxyacetone phosphate + NADH => Glycerol 3-phosphate + NAD; catalysed by Glycerol-3-phosphate dehydrogenase [NAD(+)], cytoplasmic (Gpd1)
2. CDP-DG(15:0/15:0) + Glycerol 3-phosphate => PGP(15:0/15:0) + Cytidine monophosphate; catalysed by CDP-diacylglycerol--glycerol-3-phosphate 3-phosphatidyltransferase, mitochondrial

Proteins:
Glycerol-3-phosphate dehydrogenase [NAD(+)], cytoplasmic (Gpd1, P13707); Glycerol-3-phosphate dehydrogenase [NAD(+)], cytoplasmic (Gpd1, Q5DTS5); 1-Acyl-sn-glycerol-3-phosphate acyltransferase epsilon (Agpat5, Q9D1E8); 1-acyl-sn-glycerol-3-phosphate acyltransferase epsilon (Agpat5, Q8CGN6); Phosphatidate cytidylyltransferase 2 (Cds2, Q99L43); Phosphatidate cytidylyltransferase 2 (Cds2, Q6NSU1); CDP-diacylglycerol--glycerol-3-phosphate 3-phosphatidyltransferase, mitochondrial (Pgs1, Q8BHF7); CDP-diacylglycerol--glycerol-3-phosphate 3-phosphatidyltransferase, mitochondrial (Pgs1, Q8R4R7); Phosphatidylglycerophosphatase and protein-tyrosine phosphatase 1 (Ptpmt1, Q66GT5); Phosphatidylglycerophosphatase and protein-tyrosine phosphatase 1 (Ptpmt1, Q9D622); Glycerol-3-phosphate acyltransferase; Cardiolipin synthase

Genes in the diagram:
Gpam, Crls1

Metabolites:
CDP-DG(15:0/15:0); Coenzyme A; Cytidine monophosphate; Cytidine triphosphate; Dihydroxyacetone phosphate; Glycerol 3-phosphate; Hydrogen Ion; LysoPA(15:0/0:0); NAD; NADH; Oleoyl-CoA; PA(15:0/15:0); PG(16:0/16:0); PGP(15:0/15:0); Phosphate; Pyrophosphate; Tetradecanoyl-CoA ; Water